A KEGG organism pathway
Organism: Streptococcus pneumoniae JJA (serotype 14) (Prokaryotes > Bacteria > Bacilli > Streptococcus)
Genes are placed on KEGG's reference pathway by orthology. The organism may not use every step.

Reaction sequence 1
1. Pyruvate => (S)-2-Acetolactate. (S)-2-Acetolactate + CO2 <=> 2 Pyruvate (R00226, EC 2.2.1.6). Catalysed by acetolactate synthase I/II/III large subunit: ilvB (SPJ_0428); acetolactate synthase I/III small subunit: ilvN (SPJ_0429).
2. (S)-2-Acetolactate <=> 3-Hydroxy-3-methyl-2-oxobutanoic acid (R05071, EC 1.1.1.86). Catalysed by ketol-acid reductoisomerase: ilvC (SPJ_0430).
3. 3-Hydroxy-3-methyl-2-oxobutanoic acid <=> (R)-2,3-Dihydroxy-3-methylbutanoate. (R)-2,3-Dihydroxy-3-methylbutanoate + NADP+ <=> 3-Hydroxy-3-methyl-2-oxobutanoic acid + NADPH + H+ (R04440, EC 1.1.1.86). Catalysed by ketol-acid reductoisomerase: ilvC.
* Alternative to steps 2-3: (S)-2-Acetolactate => (R)-2,3-Dihydroxy-3-methylbutanoate. (R)-2,3-Dihydroxy-3-methylbutanoate + NADP+ <=> (S)-2-Acetolactate + NADPH + H+ (R04439, EC 1.1.1.86). Catalysed by ketol-acid reductoisomerase: ilvC.
4. (R)-2,3-Dihydroxy-3-methylbutanoate => 3-Methyl-2-oxobutanoic acid. (R)-2,3-Dihydroxy-3-methylbutanoate <=> 3-Methyl-2-oxobutanoic acid + H2O (R04441, EC 4.2.1.9). Catalysed by dihydroxy-acid dehydratase: ilvD (SPJ_2151).
5. 3-Methyl-2-oxobutanoic acid => L-Valine. L-Valine + 2-Oxoglutarate <=> 3-Methyl-2-oxobutanoic acid + L-Glutamate (R01214, EC 2.6.1.42). Catalysed by branched-chain amino acid aminotransferase: ilvE (SPJ_0793).
6. New starting compound: 2-Oxobutanoate => (S)-2-Aceto-2-hydroxybutanoate. Pyruvate + 2-Oxobutanoate <=> (S)-2-Aceto-2-hydroxybutanoate + CO2 (R08648, EC 2.2.1.6). Catalysed by acetolactate synthase I/II/III large subunit: ilvB; acetolactate synthase I/III small subunit: ilvN.
7. (S)-2-Aceto-2-hydroxybutanoate <=> (R)-3-Hydroxy-3-methyl-2-oxopentanoate (R05069, EC 1.1.1.86). Catalysed by ketol-acid reductoisomerase: ilvC.
8. (R)-3-Hydroxy-3-methyl-2-oxopentanoate <=> (R)-2,3-Dihydroxy-3-methylpentanoate. (R)-2,3-Dihydroxy-3-methylpentanoate + NADP+ <=> (R)-3-Hydroxy-3-methyl-2-oxopentanoate + NADPH + H+ (R05068, EC 1.1.1.86). Catalysed by ketol-acid reductoisomerase: ilvC.
9. (R)-2,3-Dihydroxy-3-methylpentanoate => (S)-3-Methyl-2-oxopentanoic acid. (R)-2,3-Dihydroxy-3-methylpentanoate <=> (S)-3-Methyl-2-oxopentanoic acid + H2O (R05070, EC 4.2.1.9). Catalysed by dihydroxy-acid dehydratase: ilvD.
10. (S)-3-Methyl-2-oxopentanoic acid => L-Isoleucine. L-Isoleucine + 2-Oxoglutarate <=> (S)-3-Methyl-2-oxopentanoic acid + L-Glutamate (R02199, EC 2.6.1.42). Catalysed by branched-chain amino acid aminotransferase: ilvE.

Further reactions
* L-Threonine => 2-Oxobutanoate. L-Threonine <=> 2-Oxobutanoate + Ammonia (R00996, EC 4.3.1.19). Catalysed by threonine dehydratase: ilvA (SPJ_0433).
* (R)-2-Methylmalate => 2-Methylmaleate. (R)-2-Methylmalate <=> 2-Methylmaleate + H2O (R03896, EC 4.2.1.35). Catalysed by 3-isopropylmalate/(R)-2-methylmalate dehydratase small subunit: SPJ_1169.
* 2-Methylmaleate => D-erythro-3-Methylmalate. 2-Methylmaleate + H2O <=> D-erythro-3-Methylmalate (R03898, EC 4.2.1.35). Catalysed by 3-isopropylmalate/(R)-2-methylmalate dehydratase small subunit: SPJ_1169.
* D-erythro-3-Methylmalate => 2-Oxobutanoate. 2-Oxobutanoate + CO2 + NADH + H+ <=> D-erythro-3-Methylmalate + NAD+ (R00994, EC 1.1.1.85). Catalysed by 3-isopropylmalate dehydrogenase: leuB (SPJ_1171).
* alpha-Isopropylmalate <=> 2-Isopropylmaleate. alpha-Isopropylmalate <=> 2-Isopropylmaleate + H2O (R03968, EC 4.2.1.33). Catalysed by 3-isopropylmalate/(R)-2-methylmalate dehydratase small subunit: SPJ_1169.
* (2R,3S)-3-Isopropylmalate <=> 2-Isopropylmaleate. (2R,3S)-3-Isopropylmalate <=> 2-Isopropylmaleate + H2O (R04001, EC 4.2.1.33). Catalysed by 3-isopropylmalate/(R)-2-methylmalate dehydratase small subunit: SPJ_1169.
* (2R,3S)-3-Isopropylmalate <=> (2S)-2-Isopropyl-3-oxosuccinate. (2R,3S)-3-Isopropylmalate + NAD+ <=> (2S)-2-Isopropyl-3-oxosuccinate + NADH + H+ (R04426, EC 1.1.1.85). Catalysed by 3-isopropylmalate dehydrogenase: leuB.
* 3-Methyl-2-oxobutanoic acid <=> L-Valine. L-Valine + Pyruvate <=> 3-Methyl-2-oxobutanoic acid + L-Alanine (R01215, EC 2.6.1.66). Catalysed by alanine-synthesizing transaminase: SPJ_1987.
* L-Leucine <=> 4-Methyl-2-oxopentanoate. L-Leucine + 2-Oxoglutarate <=> 4-Methyl-2-oxopentanoate + L-Glutamate (R01090, EC 2.6.1.42). Catalysed by branched-chain amino acid aminotransferase: ilvE.

The pathway described above: Valine, leucine and isoleucine biosynthesis - Streptococcus pneumoniae JJA (serotype 14)
KEGG pathway sjj00290
Class: Metabolism > Amino acid metabolism

Modules complete in this genome
* Valine/isoleucine biosynthesis, pyruvate => valine / 2-oxobutanoate => isoleucine (M00019)
* Isoleucine biosynthesis, threonine => 2-oxobutanoate => isoleucine (M00570)
